Path2Models BMID000000140592: Zeatin biosynthesis
Organism: Roseburia hominis (strain DSM 16839 / NCIMB 14029 / A2-183)
1 reaction and 1 gene.
The model assigns no subsystems; reactions are grouped by the KEGG pathway of their KEGG reaction, so a group may be only a fragment of its pathway. Arrows are two-way because the pipeline did not curate directions.

1. delta2-isopentenyl-diphosphate:tRNA isopentenyltransferase (MNXR59223_i), EC 2.5.1.75, 2.5.1.8
   Dimethylallyl diphosphate + polynucleotide <=> diphosphate(3-) + tRNA containing 6-isopentenyladenosine  (intracellular)
   Genes: miaA